Cardiolipin Biosynthesis CL(11:0/11:0/11:0/25:0) (SMP0606053)

Organism: Rattus norvegicus
Category: Metabolite Pathway / Metabolic
Propagated by homology from SMP0182433

Description:
Cardiolipin (CL) is an important component of the inner mitochondrial membrane where it constitutes about 20% of the total lipid composition. It is essential for the optimal function of numerous enzymes that are involved in mitochondrial energy metabolism (Wikipedia). Cardiolipin biosynthesis occurs mainly in the mitochondria, but there also exists an alternative synthesis route for CDP-diacylglycerol that takes place in the endoplasmic reticulum. This second route may supplement this pathway. All membrane-localized enzymes are coloured dark green in the image. First, dihydroxyacetone phosphate (or glycerone phosphate) from glycolysis is used by the cytosolic enzyme glycerol-3-phosphate dehydrogenase [NAD(+)] to synthesize sn-glycerol 3-phosphate. Second, the mitochondrial outer membrane enzyme glycerol-3-phosphate acyltransferase esterifies an acyl-group to the sn-1 position of sn-glycerol 3-phosphate to form 1-acyl-sn-glycerol 3-phosphate (lysophosphatidic acid or LPA). Third, the enzyme 1-acyl-sn-glycerol-3-phosphate acyltransferase converts LPA into phosphatidic acid (PA or 1,2-diacyl-sn-glycerol 3-phosphate) by esterifying an acyl-group to the sn-2 position of the glycerol backbone. PA is then transferred to the inner mitochondrial membrane to continue cardiolipin synthesis. Fourth, magnesium-dependent phosphatidate cytidylyltransferase catalyzes the conversion of PA into CDP-diacylglycerol. Fifth, CDP-diacylglycerol--glycerol-3-phosphate 3-phosphatidyltransferase synthesizes phosphatidylglycerophosphate (PGP). Sixth, phosphatidylglycerophosphatase and protein-tyrosine phosphatase dephosphorylates PGP to form phosphatidylglycerol (PG). Last, cardiolipin synthase catalyzes the synthesis of cardiolipin by transferring a phosphatidyl group from a second CDP-diacylglycerol to PG. It requires a divalent metal cation cofactor.

References:
PMID 15057822, PMID 22673903, PMID 15489334, PMID 15632090